# Cardiolipin Biosynthesis CL(20:5(5Z,8Z,11Z,14Z,17Z)/16:0/20:2(11Z,14Z)/22:5(4Z,7Z,10Z,13Z,16Z)) (SMP0313092)

Organism: Mus musculus
Category: Metabolite Pathway / Metabolic

## Summary
Cardiolipin (CL) is an important component of the inner mitochondrial membrane where it constitutes about 20% of the total lipid composition. It is essential for the optimal function of numerous enzymes that are involved in mitochondrial energy metabolism (Wikipedia). Cardiolipin biosynthesis occurs mainly in the mitochondria, but there also exists an alternative synthesis route for CDP-diacylglycerol that takes place in the endoplasmic reticulum. This second route may supplement this pathway. All membrane-localized enzymes are coloured dark green in the image. First, dihydroxyacetone phosphate (or glycerone phosphate) from glycolysis is used by the cytosolic enzyme glycerol-3-phosphate dehydrogenase [NAD(+)] to synthesize sn-glycerol 3-phosphate. Second, the mitochondrial outer membrane enzyme glycerol-3-phosphate acyltransferase esterifies an acyl-group to the sn-1 position of sn-glycerol 3-phosphate to form 1-acyl-sn-glycerol 3-phosphate (lysophosphatidic acid or LPA). Third, the enzyme 1-acyl-sn-glycerol-3-phosphate acyltransferase converts LPA into phosphatidic acid (PA or 1,2-diacyl-sn-glycerol 3-phosphate) by esterifying an acyl-group to the sn-2 position of the glycerol backbone. PA is then transferred to the inner mitochondrial membrane to continue cardiolipin synthesis. Fourth, magnesium-dependent phosphatidate cytidylyltransferase catalyzes the conversion of PA into CDP-diacylglycerol. Fifth, CDP-diacylglycerol--glycerol-3-phosphate 3-phosphatidyltransferase synthesizes phosphatidylglycerophosphate (PGP). Sixth, phosphatidylglycerophosphatase and protein-tyrosine phosphatase dephosphorylates PGP to form phosphatidylglycerol (PG). Last, cardiolipin synthase catalyzes the synthesis of cardiolipin by transferring a phosphatidyl group from a second CDP-diacylglycerol to PG. It requires a divalent metal cation cofactor.

## Reactions among these elements
1. Dihydroxyacetone phosphate + NADH => Glycerol 3-phosphate + NAD; catalysed by Glycerol-3-phosphate dehydrogenase [NAD(+)], cytoplasmic (Gpd1)
2. Eicosapentaenoyl-CoA + Glycerol 3-phosphate => Coenzyme A + LysoPA(20:5(5Z,8Z,11Z,14Z,17Z)/0:0); catalysed by Glycerol-3-phosphate acyltransferase (Gpam)

## Proteins
Glycerol-3-phosphate dehydrogenase [NAD(+)], cytoplasmic (Gpd1, P13707); Glycerol-3-phosphate dehydrogenase [NAD(+)], cytoplasmic (Gpd1, Q5DTS5); 1-Acyl-sn-glycerol-3-phosphate acyltransferase epsilon (Agpat5, Q9D1E8); 1-acyl-sn-glycerol-3-phosphate acyltransferase epsilon (Agpat5, Q8CGN6); Phosphatidate cytidylyltransferase 2 (Cds2, Q99L43); Phosphatidate cytidylyltransferase 2 (Cds2, Q6NSU1); CDP-diacylglycerol--glycerol-3-phosphate 3-phosphatidyltransferase, mitochondrial (Pgs1, Q8BHF7); CDP-diacylglycerol--glycerol-3-phosphate 3-phosphatidyltransferase, mitochondrial (Pgs1, Q8R4R7); Phosphatidylglycerophosphatase and protein-tyrosine phosphatase 1 (Ptpmt1, Q66GT5); Phosphatidylglycerophosphatase and protein-tyrosine phosphatase 1 (Ptpmt1, Q9D622); Glycerol-3-phosphate acyltransferase; Cardiolipin synthase

## Genes in the diagram
Gpam, Crls1

## Metabolites
Coenzyme A; Cytidine monophosphate; Cytidine triphosphate; Dihydroxyacetone phosphate; Eicosapentaenoyl-CoA; Glycerol 3-phosphate; Hydrogen Ion; LysoPA(20:5(5Z,8Z,11Z,14Z,17Z)/0:0); NAD; NADH; PA(20:5(5Z,8Z,11Z,14Z,17Z)/16:0); PG(16:0/16:0); Phosphate; Pyrophosphate; Water

## References
PMID 3027100, PMID 3755721, PMID 3015943, PMID 1721057, PMID 16682971, PMID 16141072